One subsystem of Streptococcus_pyogenes_M1_GAS_SEED_model (yw595/SEED), a genome-scale metabolic model of Streptococcus pyogenes M1 GAS: 5 reactions and 4 genes.
The model file names no subsystems; reactions are grouped by the subsystem or pathway that their identifiers have in BiGG, VMH, KEGG or MetaCyc, so a group may be only a fragment of its pathway.

- Phosphate + H+ + Deoxyadenosine ⇌ Adenine + deoxyribose-1-phosphate in the cytosol. Deoxyadenosine:orthophosphate ribosyltransferase (EC 2.4.2.4), encoded by peg.668 and peg.669.
- deoxyribose-1-phosphate ⇌ deoxyribose-5-phosphate in the cytosol. 2-Deoxy-D-ribose 1-phosphate 1,5-phosphomutase (EC 5.4.2.7), encoded by peg.666.
- deoxyribose-5-phosphate ⇌ Acetaldehyde + Glyceraldehyde3-phosphate in the cytosol. 2-Deoxy-D-ribose-5-phosphate acetaldehyde-lyase (EC 4.1.2.4), encoded by peg.1437.
- Phosphate + H+ + Deoxyguanosine ⇌ Guanine + deoxyribose-1-phosphate in the cytosol. Deoxyguanosine:orthophosphate ribosyltransferase (EC 2.4.2.4), encoded by peg.668 and peg.669.
- Ribose 1-phosphate ⇌ ribose-5-phosphate in the cytosol. D-Ribose 1,5-phosphomutase (EC 5.4.2.7), encoded by peg.666.

Subsystem: Deoxyribose and Deoxynucleoside Catabolism